Glycolysis / Gluconeogenesis in Thermoanaerobacterium xylanolyticum LX-11
Subsystem of KBase model GCF_000189775.2, a genome-scale metabolic model of Thermoanaerobacterium xylanolyticum LX-11. It holds 13 reactions and 17 genes.
The model file names no subsystems; reactions are grouped by the subsystem or pathway that their identifiers have in BiGG, VMH, KEGG or MetaCyc, so a group may be only a fragment of its pathway.

1. ATP:oxaloacetate carboxy-lyase (transphosphorylating;phosphoenolpyruvate-forming), EC 4.1.1.49
   ATP + Oxaloacetate <=> ADP + CO2 + Phosphoenolpyruvate  (cytosol)
   Genes: THEXY_RS04420

2. ATP:pyruvate 2-O-phosphotransferase, EC 2.7.1.40
   ATP + Pyruvate <=> ADP + Phosphoenolpyruvate + H+  (cytosol)
   Genes: THEXY_RS03300

3. 2-phospho-D-glycerate hydro-lyase (phosphoenolpyruvate-forming), EC 4.2.1.11
   2-Phospho-D-glycerate <=> H2O + Phosphoenolpyruvate  (cytosol)
   Genes: THEXY_RS04225 and THEXY_RS03120

4. D-Glyceraldehyde-3-phosphate:NAD+ oxidoreductase(phosphorylating), EC 1.2.1.12, 1.2.1.59
   NAD + Phosphate + Glyceraldehyde3-phosphate <=> NADH + H+ + 1,3-Bisphospho-D-glycerate  (cytosol)
   Genes: THEXY_RS04205

5. ATP:3-phospho-D-glycerate 1-phosphotransferase, EC 2.7.2.3
   ATP + 3-Phosphoglycerate <=> ADP + 1,3-Bisphospho-D-glycerate  (cytosol)
   Genes: THEXY_RS04210

6. 3-Phospho-D-glyceroyl phosphate phosphohydrolase, EC 3.6.1.7
   H2O + 1,3-Bisphospho-D-glycerate => Phosphate + H+ + 3-Phosphoglycerate  (cytosol)
   Genes: THEXY_RS04190

7. 2-Phospho-D-glycerate 2,3-phosphomutase, EC 5.4.2.1, 5.4.2.11, 5.4.2.12
   2-Phospho-D-glycerate <=> 3-Phosphoglycerate  (cytosol)
   Genes: THEXY_RS06325 or THEXY_RS04220

8. (S)-Lactate:NAD+ oxidoreductase, EC 1.1.1.27
   NAD + L-Lactate <=> NADH + Pyruvate + H+  (cytosol)
   Genes: THEXY_RS10445

9. pyruvate:thiamin diphosphate acetaldehydetransferase (decarboxylating), EC 1.2.4.1, 2.2.1.6, 4.1.1.1
   Pyruvate + TPP + H+ => CO2 + 2-Hydroxyethyl-ThPP  (cytosol)
   Genes: THEXY_RS00100 and THEXY_RS00065

10. D-glyceraldehyde-3-phosphate aldose-ketose-isomerase, EC 5.3.1.1
   Glyceraldehyde3-phosphate <=> Glycerone-phosphate  (cytosol)
   Genes: THEXY_RS04215

11. Ethanol:NAD+ oxidoreductase, EC 1.1.1.1, 1.1.1.71
   NAD + Ethanol <=> NADH + H+ + Acetaldehyde  (cytosol)
   Genes: THEXY_RS07900 and THEXY_RS01975 and THEXY_RS11680

12. alpha-D-Glucose 6-phosphate ketol-isomerase, EC 5.1.3.15, 5.3.1.9
   D-glucose-6-phosphate <=> beta-D-Glucose 6-phosphate  (cytosol)
   Genes: THEXY_RS09380

13. beta-D-Glucose 6-phosphate ketol-isomerase, EC 5.3.1.9
   beta-D-Glucose 6-phosphate <=> D-fructose-6-phosphate  (cytosol)
   Genes: THEXY_RS09380

Genes: THEXY_RS04420, THEXY_RS03300, THEXY_RS04205, THEXY_RS09380, THEXY_RS10445, THEXY_RS04215, THEXY_RS04210, THEXY_RS06325, THEXY_RS04220, THEXY_RS04190, THEXY_RS07900, THEXY_RS01975, THEXY_RS11680, THEXY_RS00100, THEXY_RS00065, THEXY_RS04225, THEXY_RS03120